Aliivibrio_salmonicida_A_NWS_MAG_00012__testmultiplegenomes.RAST.fbamodel (TheMEMOLab/SalmonMicrobialGenomeAtlas_SMGA): Reactions with no subsystem (part 1 of 3)
Organism: Aliivibrio salmonicida
269 reactions and 195 genes.

- FADH2 + Ubiquinone-8 → FAD + H+ + Ubiquinol-8 in the cytosol_0. succinate dehyrdogenase, encoded by Aliivibrio_salmonicida_A_NWS_MAG_00012__testmultiplegenomes.RAST.CDS.2895 or Aliivibrio_salmonicida_A_NWS_MAG_00012__testmultiplegenomes.RAST.CDS.2896.
- D-glucose-6-phosphate ⇌ D-fructose-6-phosphate in the cytosol_0. D glucose 6 phosphate aldose ketose isomerase (EC 5.3.1.9), encoded by Aliivibrio_salmonicida_A_NWS_MAG_00012__testmultiplegenomes.RAST.CDS.2968.
- NAD + D-mannitol-1-phosphate ⇌ NADH + H+ + D-fructose-6-phosphate in the cytosol_0. D-Mannitol-1-phosphate:NAD+ 5-oxidoreductase (EC 1.1.1.17), encoded by Aliivibrio_salmonicida_A_NWS_MAG_00012__testmultiplegenomes.RAST.CDS.2789.
- D-mannose-6-phosphate ⇌ D-fructose-6-phosphate in the cytosol_0. D mannose 6 phosphate aldose ketose isomerase (EC 5.3.1.8), encoded by Aliivibrio_salmonicida_A_NWS_MAG_00012__testmultiplegenomes.RAST.CDS.711.
- NADH + H+ + d-biotin d-sulfoxide → H2O + NAD + BIOT in the cytosol_0. Biotin sulfoxide reductase, encoded by Aliivibrio_salmonicida_A_NWS_MAG_00012__testmultiplegenomes.RAST.CDS.2455 or Aliivibrio_salmonicida_A_NWS_MAG_00012__testmultiplegenomes.RAST.CDS.2455 or Aliivibrio_salmonicida_A_NWS_MAG_00012__testmultiplegenomes.RAST.CDS.2455.
- 0.00280616 Cu2+ + 0.00280616 5-Methyltetrahydrofolate + RNA transcription + 0.00280616 BIOT + 0.00280616 GSH + 0.00280616 FAD + 0.375389 L-Leucine + 0.241799 L-Isoleucine + 0.00280616 Fe2+ + 0.00280616 Siroheme + 0.135407 GTP + 0.00280616 FMN + 0.184355 L-Proline + 0.00280616 UDP-N-acetylglucosamine + 0.427934 L-Alanine + 0.00280616 Co2+ + 0.0311453 Phosphatidylglycerol dioctadecanoyl + 0.00280616 10-Formyltetrahydrofolate + 0.00280616 Ubiquinone-8 + 0.285438 L-Lysine + 0.00280616 Tetrahydrofolate + 0.0124975 dCTP + 0.00280616 ACP + Protein biosynthesis + 35.5403 H2O + 0.219088 L-Glutamate + DNA replication + 0.120677 L-Tyrosine + 0.50987 Glycine + 0.00280616 NAD + 0.00280616 Riboflavin + 0.0195474 TTP + 0.00280616 Putrescine + 0.0124975 dGTP + 0.00280616 Sulfate + 0.00280616 Mg + 0.00280616 Calomide + 0.246697 L-Arginine + 0.0250106 Peptidoglycan polymer (n subunits) + 40.1102 ATP + 0.00280616 Mn2+ + 0.200831 L-Asparagine + 0.00280616 2-Demethylmenaquinone 8 + 0.00280616 Zn2+ + 0.00280616 S-Adenosyl-L-methionine + 0.0250106 Bactoprenyl diphosphate + 0.00280616 K+ + 0.00280616 Spermidine + 0.200831 L-Aspartate + 0.0761465 L-Cysteine + 0.00280616 Heme + 0.0841036 CTP + 0.00280616 Cl- + 0.0195474 dATP + 0.0908319 UTP + 0.00280616 Pyridoxal phosphate + 0.0311453 phosphatidylethanolamine dioctadecanoyl + 0.211073 L-Threonine + 0.00280616 TPP + 0.0472019 L-Tryptophan + 0.00280616 CoA + 0.0250106 core oligosaccharide lipid A + 0.179456 L-Serine + 0.352233 L-Valine + 0.00280616 Ca2+ + 0.0792636 L-Histidine + 0.219088 L-Glutamine + 0.0311453 Stearoylcardiolipin (B. subtilis) + 0.127801 L-Methionine + 0.154519 L-Phenylalanine + 0.00280616 fe3 + 0.00280616 Menaquinone 8 + 0.00280616 NADP → 40 ADP + 0.0250106 Peptidoglycan polymer (n-1 subunits) + 39.9972 Phosphate + Biomass + 0.00280616 Dimethylbenzimidazole + 0.00280616 apo-ACP + 40 H+ + 0.00280616 Cobinamide + 0.484608 PPi in the cytosol_0. GramNegativeBiomass auto biomass, no gene assigned.
- Undecaprenyl-diphospho-N-acetylmuramoyl--N-acetylglucosamine-L-ala-D-glu-meso-2-6-diaminopimeloyl-D-ala-D-ala + Peptidoglycan polymer (n-1 subunits) ⇌ Bactoprenyl diphosphate + Peptidoglycan polymer (n subunits) in the cytosol_0. Peptidoglycan subunit synthesis, encoded by Aliivibrio_salmonicida_A_NWS_MAG_00012__testmultiplegenomes.RAST.CDS.61 or Aliivibrio_salmonicida_A_NWS_MAG_00012__testmultiplegenomes.RAST.CDS.1309.
- (O16 antigen)x2 undecaprenyl diphosphate + O16 antigen undecaprenyl diphosphate ⇌ Bactoprenyl diphosphate + (O16 antigen)x3 undecaprenyl diphosphate in the cytosol_0. O16 antigen polymerase (periplasm), encoded by Aliivibrio_salmonicida_A_NWS_MAG_00012__testmultiplegenomes.RAST.CDS.391.
- NAD + 3-Hydroxyisobutyrate ⇌ NADH + H+ + 3-Oxo-2-methylpropanoate in the cytosol_0. 3-Hydroxy-2-methylpropanoate:NAD+ oxidoreductase (EC 1.1.1.31), encoded by Aliivibrio_salmonicida_A_NWS_MAG_00012__testmultiplegenomes.RAST.CDS.22 or Aliivibrio_salmonicida_A_NWS_MAG_00012__testmultiplegenomes.RAST.CDS.577.
- NAD + Dihydrolipoamide ⇌ NADH + H+ + Lipoamide in the cytosol_0. Dihydrolipoamide:NAD+ oxidoreductase (EC 1.8.1.4), encoded by Aliivibrio_salmonicida_A_NWS_MAG_00012__testmultiplegenomes.RAST.CDS.1828 or Aliivibrio_salmonicida_A_NWS_MAG_00012__testmultiplegenomes.RAST.CDS.1324.
- NADP + Protein dithiol ⇌ NADPH + H+ + Protein disulfide in the cytosol_0. protein dithiol NADP plus oxidoreductase (EC 1.8.1.8), encoded by Aliivibrio_salmonicida_A_NWS_MAG_00012__testmultiplegenomes.RAST.CDS.2786.
- NADP + H+ + Reducedferredoxin → NADPH + Oxidizedferredoxin in the cytosol_0. Ferredoxin:NADP+ oxidoreductase (EC 1.18.1.2), encoded by Aliivibrio_salmonicida_A_NWS_MAG_00012__testmultiplegenomes.RAST.CDS.1524.
- 2 H+ + 2 Reducedferredoxin ⇌ 2 Oxidizedferredoxin + H2 in the cytosol_0. hydrogen ferredoxin oxidoreductase (EC 1.12.7.2, 1.12.99.-), encoded by Aliivibrio_salmonicida_A_NWS_MAG_00012__testmultiplegenomes.RAST.CDS.2576 or Aliivibrio_salmonicida_A_NWS_MAG_00012__testmultiplegenomes.RAST.CDS.2165.
- ATP + CoA + fa6 → PPi + AMP + fa6coa in the cytosol_0. FACOAL160(ISO) (EC 6.2.1.3), encoded by Aliivibrio_salmonicida_A_NWS_MAG_00012__testmultiplegenomes.RAST.CDS.92 or Aliivibrio_salmonicida_A_NWS_MAG_00012__testmultiplegenomes.RAST.CDS.2584 or Aliivibrio_salmonicida_A_NWS_MAG_00012__testmultiplegenomes.RAST.CDS.100 or Aliivibrio_salmonicida_A_NWS_MAG_00012__testmultiplegenomes.RAST.CDS.2021.
- Glycerol-3-phosphate + fa6coa → CoA + 1-isohexadecanoyl-sn-glycerol 3-phosphate in the cytosol_0. isohexadecanoyl-glycerol-3-phosphate O-acyltransferase (EC 2.3.1.15), encoded by Aliivibrio_salmonicida_A_NWS_MAG_00012__testmultiplegenomes.RAST.CDS.451.
- CoA + Myristoyl-ACP ⇌ Myristoyl-CoA + ACP in the cytosol_0. Acyl carrier protein acetyltransferase, encoded by Aliivibrio_salmonicida_A_NWS_MAG_00012__testmultiplegenomes.RAST.CDS.610.
- H2O + Myristoyl-CoA → CoA + H+ + Myristic acid in the cytosol_0. myristoyl CoA hydrolase (EC 3.1.2.2), encoded by Aliivibrio_salmonicida_A_NWS_MAG_00012__testmultiplegenomes.RAST.CDS.1114.
- H2O + 2-Acyl-sn-glycero-3-phosphoethanolamine tetradecanoyl ⇌ H+ + Glycerophosphoethanolamine + Myristic acid in the cytosol_0. Lysophospholipase L2 (2-acylglycerophosphoethanolamine, n-C14:0) (EC 3.1.1.5), encoded by (Aliivibrio_salmonicida_A_NWS_MAG_00012__testmultiplegenomes.RAST.CDS.1985 or Aliivibrio_salmonicida_A_NWS_MAG_00012__testmultiplegenomes.RAST.CDS.1497) or (Aliivibrio_salmonicida_A_NWS_MAG_00012__testmultiplegenomes.RAST.CDS.2821 or Aliivibrio_salmonicida_A_NWS_MAG_00012__testmultiplegenomes.RAST.CDS.2364).
- H2O + 1-Acyl-sn-glycero-3-phosphoethanolamine hexadec-9-enoyl ⇌ H+ + Glycerophosphoethanolamine + hexadecenoate in the cytosol_0. Lysophospholipase L1 (2-acylglycerophosphoethanolamine, n-C16:1) (periplasm) (EC 3.1.1.5), encoded by (Aliivibrio_salmonicida_A_NWS_MAG_00012__testmultiplegenomes.RAST.CDS.1497 or Aliivibrio_salmonicida_A_NWS_MAG_00012__testmultiplegenomes.RAST.CDS.1985) or (Aliivibrio_salmonicida_A_NWS_MAG_00012__testmultiplegenomes.RAST.CDS.2364 or Aliivibrio_salmonicida_A_NWS_MAG_00012__testmultiplegenomes.RAST.CDS.2821).
- H2O + 2-Acyl-sn-glycero-3-phosphoethanolamine dodecanoyl ⇌ H+ + Glycerophosphoethanolamine + ddca in the cytosol_0. Lysophospholipase L2 (2-acylglycerophosphoethanolamine, n-C12:0) (EC 3.1.1.5), encoded by (Aliivibrio_salmonicida_A_NWS_MAG_00012__testmultiplegenomes.RAST.CDS.1497 or Aliivibrio_salmonicida_A_NWS_MAG_00012__testmultiplegenomes.RAST.CDS.1985) or (Aliivibrio_salmonicida_A_NWS_MAG_00012__testmultiplegenomes.RAST.CDS.2364 or Aliivibrio_salmonicida_A_NWS_MAG_00012__testmultiplegenomes.RAST.CDS.2821).
- H2O + 2-Acyl-sn-glycero-3-phosphoethanolamine (n-C16:0) ⇌ H+ + Palmitate + Glycerophosphoethanolamine in the cytosol_0. Lysophospholipase L2 (2-acylglycerophosphoethanolamine, n-C16:0) (EC 3.1.1.5), encoded by (Aliivibrio_salmonicida_A_NWS_MAG_00012__testmultiplegenomes.RAST.CDS.1497 or Aliivibrio_salmonicida_A_NWS_MAG_00012__testmultiplegenomes.RAST.CDS.1985) or (Aliivibrio_salmonicida_A_NWS_MAG_00012__testmultiplegenomes.RAST.CDS.2364 or Aliivibrio_salmonicida_A_NWS_MAG_00012__testmultiplegenomes.RAST.CDS.2821).
- H2O + 1-hexadecanoyl-sn-glycerol 3-phosphate ⇌ 2 H+ + Glycerol-3-phosphate + Palmitate in the cytosol_0. Lysophospholipase L1 (2-acylglycerophosphotidate, n-C16:0) (periplasm) (EC 3.1.1.5), encoded by (Aliivibrio_salmonicida_A_NWS_MAG_00012__testmultiplegenomes.RAST.CDS.1985 or Aliivibrio_salmonicida_A_NWS_MAG_00012__testmultiplegenomes.RAST.CDS.1497) or (Aliivibrio_salmonicida_A_NWS_MAG_00012__testmultiplegenomes.RAST.CDS.2364 or Aliivibrio_salmonicida_A_NWS_MAG_00012__testmultiplegenomes.RAST.CDS.2821).
- Glycerol-3-phosphate + Menaquinone 8 → Glycerone-phosphate + Menaquinol 8 in the cytosol_0. glycerol-3-phosphate dehydrogenase (menaquinone-8) (EC 1.1.99.5), encoded by Aliivibrio_salmonicida_A_NWS_MAG_00012__testmultiplegenomes.RAST.CDS.9 or (Aliivibrio_salmonicida_A_NWS_MAG_00012__testmultiplegenomes.RAST.CDS.3 and Aliivibrio_salmonicida_A_NWS_MAG_00012__testmultiplegenomes.RAST.CDS.2).
- H2O + Glycerone-phosphate → Phosphate + Glycerone in the cytosol_0. Glycerone phosphate phosphohydrolase (alkaline optimum) (EC 3.1.3.1, 3.1.3.2), encoded by Aliivibrio_salmonicida_A_NWS_MAG_00012__testmultiplegenomes.RAST.CDS.2870 or Aliivibrio_salmonicida_A_NWS_MAG_00012__testmultiplegenomes.RAST.CDS.411.
- Fumarate + Menaquinol 8 ⇌ Succinate + Menaquinone 8 in the cytosol_0. fumarate reductase (EC 1.3.99.1), encoded by Aliivibrio_salmonicida_A_NWS_MAG_00012__testmultiplegenomes.RAST.CDS.2895 and Aliivibrio_salmonicida_A_NWS_MAG_00012__testmultiplegenomes.RAST.CDS.2896 and Aliivibrio_salmonicida_A_NWS_MAG_00012__testmultiplegenomes.RAST.CDS.1411 and Aliivibrio_salmonicida_A_NWS_MAG_00012__testmultiplegenomes.RAST.CDS.1412.
- Fumarate + 2-Demethylmenaquinol 8 ⇌ Succinate + 2-Demethylmenaquinone 8 in the cytosol_0. fumarate reductase (EC 1.3.99.1), encoded by Aliivibrio_salmonicida_A_NWS_MAG_00012__testmultiplegenomes.RAST.CDS.2895 and Aliivibrio_salmonicida_A_NWS_MAG_00012__testmultiplegenomes.RAST.CDS.2896 and Aliivibrio_salmonicida_A_NWS_MAG_00012__testmultiplegenomes.RAST.CDS.1411 and Aliivibrio_salmonicida_A_NWS_MAG_00012__testmultiplegenomes.RAST.CDS.1412.
- 3 Fumarate + ProtoporphyrinogenIX ⇌ 3 Succinate + Protoporphyrin in the cytosol_0. protoporphyrinogen oxidase (anaerobic) (EC 1.3.3.4), encoded by Aliivibrio_salmonicida_A_NWS_MAG_00012__testmultiplegenomes.RAST.CDS.574.
- Succinate + H+ + Cystathionine ⇌ L-Cysteine + O-Succinyl-L-homoserine in the cytosol_0. O-Succinyl-L-homoserine succinate-lyase (adding cysteine) (EC 2.5.1.48), encoded by Aliivibrio_salmonicida_A_NWS_MAG_00012__testmultiplegenomes.RAST.CDS.89.
- H2O + Gly-Cys ⇌ Glycine + L-Cysteine in the cytosol_0. Gly-Cys aminopeptidase (EC 3.4.11.2), encoded by Aliivibrio_salmonicida_A_NWS_MAG_00012__testmultiplegenomes.RAST.CDS.326 or Aliivibrio_salmonicida_A_NWS_MAG_00012__testmultiplegenomes.RAST.CDS.720 or Aliivibrio_salmonicida_A_NWS_MAG_00012__testmultiplegenomes.RAST.CDS.825 or Aliivibrio_salmonicida_A_NWS_MAG_00012__testmultiplegenomes.RAST.CDS.58 or Aliivibrio_salmonicida_A_NWS_MAG_00012__testmultiplegenomes.RAST.CDS.746.
- H2O + gly-asp-L ⇌ Glycine + L-Aspartate in the cytosol_0. aminopeptidase (EC 3.4.13.18), encoded by Aliivibrio_salmonicida_A_NWS_MAG_00012__testmultiplegenomes.RAST.CDS.326 or Aliivibrio_salmonicida_A_NWS_MAG_00012__testmultiplegenomes.RAST.CDS.720 or Aliivibrio_salmonicida_A_NWS_MAG_00012__testmultiplegenomes.RAST.CDS.825 or Aliivibrio_salmonicida_A_NWS_MAG_00012__testmultiplegenomes.RAST.CDS.58 or Aliivibrio_salmonicida_A_NWS_MAG_00012__testmultiplegenomes.RAST.CDS.746.
- H2O + Gly-Phe ⇌ Glycine + L-Phenylalanine in the cytosol_0. Gly-Phe aminopeptidase (EC 3.4.11.2), encoded by Aliivibrio_salmonicida_A_NWS_MAG_00012__testmultiplegenomes.RAST.CDS.326 or Aliivibrio_salmonicida_A_NWS_MAG_00012__testmultiplegenomes.RAST.CDS.720 or Aliivibrio_salmonicida_A_NWS_MAG_00012__testmultiplegenomes.RAST.CDS.825 or Aliivibrio_salmonicida_A_NWS_MAG_00012__testmultiplegenomes.RAST.CDS.58 or Aliivibrio_salmonicida_A_NWS_MAG_00012__testmultiplegenomes.RAST.CDS.746.
- H2O + L-alanylglycine ⇌ Glycine + L-Alanine in the cytosol_0. aminopeptidase (EC 3.4.13.18), encoded by Aliivibrio_salmonicida_A_NWS_MAG_00012__testmultiplegenomes.RAST.CDS.326 or Aliivibrio_salmonicida_A_NWS_MAG_00012__testmultiplegenomes.RAST.CDS.720 or Aliivibrio_salmonicida_A_NWS_MAG_00012__testmultiplegenomes.RAST.CDS.825 or Aliivibrio_salmonicida_A_NWS_MAG_00012__testmultiplegenomes.RAST.CDS.58 or Aliivibrio_salmonicida_A_NWS_MAG_00012__testmultiplegenomes.RAST.CDS.746.
- H2O + Gly-Tyr ⇌ Glycine + L-Tyrosine in the cytosol_0. Gly-Try aminopeptidase (EC 3.4.11.2), encoded by Aliivibrio_salmonicida_A_NWS_MAG_00012__testmultiplegenomes.RAST.CDS.326 or Aliivibrio_salmonicida_A_NWS_MAG_00012__testmultiplegenomes.RAST.CDS.720 or Aliivibrio_salmonicida_A_NWS_MAG_00012__testmultiplegenomes.RAST.CDS.825 or Aliivibrio_salmonicida_A_NWS_MAG_00012__testmultiplegenomes.RAST.CDS.58 or Aliivibrio_salmonicida_A_NWS_MAG_00012__testmultiplegenomes.RAST.CDS.746.
- H2O + Gly-Gln ⇌ Glycine + L-Glutamine in the cytosol_0. aminopeptidase (EC 3.4.13.18), encoded by Aliivibrio_salmonicida_A_NWS_MAG_00012__testmultiplegenomes.RAST.CDS.326 or Aliivibrio_salmonicida_A_NWS_MAG_00012__testmultiplegenomes.RAST.CDS.720 or Aliivibrio_salmonicida_A_NWS_MAG_00012__testmultiplegenomes.RAST.CDS.825 or Aliivibrio_salmonicida_A_NWS_MAG_00012__testmultiplegenomes.RAST.CDS.58 or Aliivibrio_salmonicida_A_NWS_MAG_00012__testmultiplegenomes.RAST.CDS.746.
- H2O + gly-glu-L ⇌ L-Glutamate + Glycine in the cytosol_0. methionyl aminopeptidase, encoded by Aliivibrio_salmonicida_A_NWS_MAG_00012__testmultiplegenomes.RAST.CDS.326 or Aliivibrio_salmonicida_A_NWS_MAG_00012__testmultiplegenomes.RAST.CDS.720 or Aliivibrio_salmonicida_A_NWS_MAG_00012__testmultiplegenomes.RAST.CDS.825 or Aliivibrio_salmonicida_A_NWS_MAG_00012__testmultiplegenomes.RAST.CDS.58 or Aliivibrio_salmonicida_A_NWS_MAG_00012__testmultiplegenomes.RAST.CDS.746.
- ATP + L-Glutamate + 10-Formyltetrahydrofolate → ADP + Phosphate + H+ + 10-Formyl-THF-L-glutamate in the cytosol_0. 10-Formyltetrahydrofolate:L-glutamate ligase (ADP-forming) (EC 6.3.2.12, 6.3.2.17), encoded by Aliivibrio_salmonicida_A_NWS_MAG_00012__testmultiplegenomes.RAST.CDS.1962 and Aliivibrio_salmonicida_A_NWS_MAG_00012__testmultiplegenomes.RAST.CDS.1962.
- H2O + ala-L-glu-L ⇌ L-Glutamate + L-Alanine in the cytosol_0. methionyl aminopeptidase, encoded by Aliivibrio_salmonicida_A_NWS_MAG_00012__testmultiplegenomes.RAST.CDS.326 or Aliivibrio_salmonicida_A_NWS_MAG_00012__testmultiplegenomes.RAST.CDS.720 or Aliivibrio_salmonicida_A_NWS_MAG_00012__testmultiplegenomes.RAST.CDS.825 or Aliivibrio_salmonicida_A_NWS_MAG_00012__testmultiplegenomes.RAST.CDS.58 or Aliivibrio_salmonicida_A_NWS_MAG_00012__testmultiplegenomes.RAST.CDS.746.
- L-Glutamate + H+ + L-3-Cyanoalanine → H2O + CO2 + gamma-Glutamyl-3-aminopropiononitrile in the cytosol_0. gamma glutamyltranspeptidase family protein (EC 2.3.2.2), encoded by Aliivibrio_salmonicida_A_NWS_MAG_00012__testmultiplegenomes.RAST.CDS.1115.
- H2O + ala-L-Thr-L ⇌ L-Alanine + L-Threonine in the cytosol_0. methionyl aminopeptidase, encoded by Aliivibrio_salmonicida_A_NWS_MAG_00012__testmultiplegenomes.RAST.CDS.326 or Aliivibrio_salmonicida_A_NWS_MAG_00012__testmultiplegenomes.RAST.CDS.720 or Aliivibrio_salmonicida_A_NWS_MAG_00012__testmultiplegenomes.RAST.CDS.825 or Aliivibrio_salmonicida_A_NWS_MAG_00012__testmultiplegenomes.RAST.CDS.58 or Aliivibrio_salmonicida_A_NWS_MAG_00012__testmultiplegenomes.RAST.CDS.746.
- H2O + Ala-Gln ⇌ L-Alanine + L-Glutamine in the cytosol_0. aminopeptidase (EC 3.4.13.18), encoded by Aliivibrio_salmonicida_A_NWS_MAG_00012__testmultiplegenomes.RAST.CDS.326 or Aliivibrio_salmonicida_A_NWS_MAG_00012__testmultiplegenomes.RAST.CDS.720 or Aliivibrio_salmonicida_A_NWS_MAG_00012__testmultiplegenomes.RAST.CDS.825 or Aliivibrio_salmonicida_A_NWS_MAG_00012__testmultiplegenomes.RAST.CDS.58 or Aliivibrio_salmonicida_A_NWS_MAG_00012__testmultiplegenomes.RAST.CDS.746.
- H2O + ala-L-asp-L ⇌ L-Alanine + L-Aspartate in the cytosol_0. aminopeptidase (EC 3.4.13.18), encoded by Aliivibrio_salmonicida_A_NWS_MAG_00012__testmultiplegenomes.RAST.CDS.326 or Aliivibrio_salmonicida_A_NWS_MAG_00012__testmultiplegenomes.RAST.CDS.720 or Aliivibrio_salmonicida_A_NWS_MAG_00012__testmultiplegenomes.RAST.CDS.825 or Aliivibrio_salmonicida_A_NWS_MAG_00012__testmultiplegenomes.RAST.CDS.58 or Aliivibrio_salmonicida_A_NWS_MAG_00012__testmultiplegenomes.RAST.CDS.746.
- H2O + Ala-His ⇌ L-Alanine + L-Histidine in the cytosol_0. aminopeptidase (EC 3.4.13.18), encoded by Aliivibrio_salmonicida_A_NWS_MAG_00012__testmultiplegenomes.RAST.CDS.326 or Aliivibrio_salmonicida_A_NWS_MAG_00012__testmultiplegenomes.RAST.CDS.720 or Aliivibrio_salmonicida_A_NWS_MAG_00012__testmultiplegenomes.RAST.CDS.825 or Aliivibrio_salmonicida_A_NWS_MAG_00012__testmultiplegenomes.RAST.CDS.58 or Aliivibrio_salmonicida_A_NWS_MAG_00012__testmultiplegenomes.RAST.CDS.746.
- H2O + H+ + met-L-ala-L ⇌ L-Alanine + L-Methionine in the cytosol_0. methionyl aminopeptidase, encoded by Aliivibrio_salmonicida_A_NWS_MAG_00012__testmultiplegenomes.RAST.CDS.326 or Aliivibrio_salmonicida_A_NWS_MAG_00012__testmultiplegenomes.RAST.CDS.720 or Aliivibrio_salmonicida_A_NWS_MAG_00012__testmultiplegenomes.RAST.CDS.825 or Aliivibrio_salmonicida_A_NWS_MAG_00012__testmultiplegenomes.RAST.CDS.58 or Aliivibrio_salmonicida_A_NWS_MAG_00012__testmultiplegenomes.RAST.CDS.746.
- trdrd + L-Methionine Sulfoxide ⇌ H2O + L-Methionine + trdox in the cytosol_0. L-methionine-S-oxide reductase (EC 1.8.4.5), encoded by Aliivibrio_salmonicida_A_NWS_MAG_00012__testmultiplegenomes.RAST.CDS.2455.
- H2O + L-Methionine + trdox ⇌ trdrd + L-Methionine (R)-S-oxide in the cytosol_0. L methionine thioredoxin disulfide S oxidoreductase L methionine R S oxide forming (EC 1.8.4.14), encoded by Aliivibrio_salmonicida_A_NWS_MAG_00012__testmultiplegenomes.RAST.CDS.821.
- H2S2O3 + O-Acetyl-L-serine + trdrd → Acetate + H+ + Sulfite + L-Cysteine + trdox in the cytosol_0. O3 acetyl L serine thiosulfate 2 amino 2 carboxyethyltransferase reducing L cysteine forming (EC 2.5.1.47, 2.5.1.49), encoded by Aliivibrio_salmonicida_A_NWS_MAG_00012__testmultiplegenomes.RAST.CDS.1333.
- 3-phosphoadenylylsulfate + glutaredoxin (reduced) ⇌ Adenosine 3-5-bisphosphate + H+ + Sulfite + glutaredoxin (oxidized) in the cytosol_0. phosphoadenylyl-sulfate reductase (glutaredoxin) (EC 1.8.4.8), encoded by Aliivibrio_salmonicida_A_NWS_MAG_00012__testmultiplegenomes.RAST.CDS.1106 or Aliivibrio_salmonicida_A_NWS_MAG_00012__testmultiplegenomes.RAST.CDS.1749.
- H2O + Adenosine 3-5-bisphosphate → Phosphate + AMP in the cytosol_0. Adenosine 3 5 bisphosphate 3 phosphohydrolase (EC 3.1.3.7), encoded by Aliivibrio_salmonicida_A_NWS_MAG_00012__testmultiplegenomes.RAST.CDS.2802.
- ADP + glutaredoxin (reduced) ⇌ H2O + dADP + glutaredoxin (oxidized) in the cytosol_0. ribonucleoside-diphosphate reductase (ADP) (glutaredoxin), encoded by Aliivibrio_salmonicida_A_NWS_MAG_00012__testmultiplegenomes.RAST.CDS.1106 or Aliivibrio_salmonicida_A_NWS_MAG_00012__testmultiplegenomes.RAST.CDS.1749.
- H+ + dATP + GMP ⇌ GDP + dADP in the cytosol_0. guanylate kinase (GMP:dATP), encoded by Aliivibrio_salmonicida_A_NWS_MAG_00012__testmultiplegenomes.RAST.CDS.1823.
- CDP + glutaredoxin (reduced) ⇌ H2O + dCDP + glutaredoxin (oxidized) in the cytosol_0. ribonucleoside-diphosphate reductase (CDP) (glutaredoxin), encoded by Aliivibrio_salmonicida_A_NWS_MAG_00012__testmultiplegenomes.RAST.CDS.1749 or Aliivibrio_salmonicida_A_NWS_MAG_00012__testmultiplegenomes.RAST.CDS.1106.
- UDP + glutaredoxin (reduced) ⇌ H2O + dUDP + glutaredoxin (oxidized) in the cytosol_0. ribonucleoside-diphosphate reductase (UDP) (glutaredoxin), encoded by Aliivibrio_salmonicida_A_NWS_MAG_00012__testmultiplegenomes.RAST.CDS.1106 or Aliivibrio_salmonicida_A_NWS_MAG_00012__testmultiplegenomes.RAST.CDS.1749.
- H2O2 + trdrd → 2 H2O + trdox in the cytosol_0. hydrogen peroxide reductase (thioredoxin) (EC 1.11.1.-), encoded by Aliivibrio_salmonicida_A_NWS_MAG_00012__testmultiplegenomes.RAST.CDS.283.
- H2O + Gly-Met ⇌ Glycine + L-Methionine in the cytosol_0. aminopeptidase (EC 3.4.13.18), encoded by Aliivibrio_salmonicida_A_NWS_MAG_00012__testmultiplegenomes.RAST.CDS.326 or Aliivibrio_salmonicida_A_NWS_MAG_00012__testmultiplegenomes.RAST.CDS.720 or Aliivibrio_salmonicida_A_NWS_MAG_00012__testmultiplegenomes.RAST.CDS.825 or Aliivibrio_salmonicida_A_NWS_MAG_00012__testmultiplegenomes.RAST.CDS.58 or Aliivibrio_salmonicida_A_NWS_MAG_00012__testmultiplegenomes.RAST.CDS.746.
- H2O + Gly-Leu ⇌ Glycine + L-Leucine in the cytosol_0. Gly-Leu aminopeptidase (EC 3.4.11.2), encoded by Aliivibrio_salmonicida_A_NWS_MAG_00012__testmultiplegenomes.RAST.CDS.326 or Aliivibrio_salmonicida_A_NWS_MAG_00012__testmultiplegenomes.RAST.CDS.720 or Aliivibrio_salmonicida_A_NWS_MAG_00012__testmultiplegenomes.RAST.CDS.825 or Aliivibrio_salmonicida_A_NWS_MAG_00012__testmultiplegenomes.RAST.CDS.58 or Aliivibrio_salmonicida_A_NWS_MAG_00012__testmultiplegenomes.RAST.CDS.746.
- H2O + gly-asn-L ⇌ Glycine + L-Asparagine in the cytosol_0. methionyl aminopeptidase, encoded by Aliivibrio_salmonicida_A_NWS_MAG_00012__testmultiplegenomes.RAST.CDS.326 or Aliivibrio_salmonicida_A_NWS_MAG_00012__testmultiplegenomes.RAST.CDS.720 or Aliivibrio_salmonicida_A_NWS_MAG_00012__testmultiplegenomes.RAST.CDS.825 or Aliivibrio_salmonicida_A_NWS_MAG_00012__testmultiplegenomes.RAST.CDS.58 or Aliivibrio_salmonicida_A_NWS_MAG_00012__testmultiplegenomes.RAST.CDS.746.
- NADH + H+ + 2-Demethylmenaquinone 8 → NAD + 2-Demethylmenaquinol 8 in the cytosol_0. quinone reductase (EC 1.6.5.2, 1.6.5.3), encoded by Aliivibrio_salmonicida_A_NWS_MAG_00012__testmultiplegenomes.RAST.CDS.526 or Aliivibrio_salmonicida_A_NWS_MAG_00012__testmultiplegenomes.RAST.CDS.487 or Aliivibrio_salmonicida_A_NWS_MAG_00012__testmultiplegenomes.RAST.CDS.1272.
- H+ + (CH3)3NO + 2-Demethylmenaquinol 8 ⇌ H2O + (CH3)3N + 2-Demethylmenaquinone 8 in the cytosol_0. Trimethylamine N-oxide reductase (demethylmenaquinol 8), encoded by Aliivibrio_salmonicida_A_NWS_MAG_00012__testmultiplegenomes.RAST.CDS.1119 or Aliivibrio_salmonicida_A_NWS_MAG_00012__testmultiplegenomes.RAST.CDS.1121 or Aliivibrio_salmonicida_A_NWS_MAG_00012__testmultiplegenomes.RAST.CDS.1120.
- H+ + (CH3)3NO + Menaquinol 8 ⇌ H2O + (CH3)3N + Menaquinone 8 in the cytosol_0. Trimethylamine N-oxide reductase (menaquinol 8), encoded by Aliivibrio_salmonicida_A_NWS_MAG_00012__testmultiplegenomes.RAST.CDS.1556 or Aliivibrio_salmonicida_A_NWS_MAG_00012__testmultiplegenomes.RAST.CDS.2389 or Aliivibrio_salmonicida_A_NWS_MAG_00012__testmultiplegenomes.RAST.CDS.2388 or Aliivibrio_salmonicida_A_NWS_MAG_00012__testmultiplegenomes.RAST.CDS.1555.
- NADH + H+ + Menaquinone 8 → NAD + Menaquinol 8 in the cytosol_0. NADH dehydrogenase (menaquinone-8 & 0 protons) (EC 1.6.5.3), encoded by Aliivibrio_salmonicida_A_NWS_MAG_00012__testmultiplegenomes.RAST.CDS.526 or Aliivibrio_salmonicida_A_NWS_MAG_00012__testmultiplegenomes.RAST.CDS.487 or Aliivibrio_salmonicida_A_NWS_MAG_00012__testmultiplegenomes.RAST.CDS.1272.
- DMSO + Menaquinol 8 ⇌ H2O + Methyl sulfide + Menaquinone 8 in the cytosol_0. Dimethyl sulfoxide reductase (Menaquinol 8), encoded by Aliivibrio_salmonicida_A_NWS_MAG_00012__testmultiplegenomes.RAST.CDS.1119 or Aliivibrio_salmonicida_A_NWS_MAG_00012__testmultiplegenomes.RAST.CDS.1121 or Aliivibrio_salmonicida_A_NWS_MAG_00012__testmultiplegenomes.RAST.CDS.1120.
- DMSO + 2-Demethylmenaquinol 8 ⇌ H2O + Methyl sulfide + 2-Demethylmenaquinone 8 in the cytosol_0. Dimethyl sulfoxide reductase (Demethylmenaquinol 8), encoded by Aliivibrio_salmonicida_A_NWS_MAG_00012__testmultiplegenomes.RAST.CDS.1119 or Aliivibrio_salmonicida_A_NWS_MAG_00012__testmultiplegenomes.RAST.CDS.1121 or Aliivibrio_salmonicida_A_NWS_MAG_00012__testmultiplegenomes.RAST.CDS.1120.
- S-Dihydroorotate + Menaquinone 8 → Orotate + Menaquinol 8 in the cytosol_0. dihydroorotic acid (menaquinone-8) (EC 1.3.3.1), encoded by Aliivibrio_salmonicida_A_NWS_MAG_00012__testmultiplegenomes.RAST.CDS.828.
- Glycerol-3-phosphate + CDP-1,2-diisopentadecanoylglycerol ⇌ CMP + Diisopentadecanoylphosphatidylglycerophosphate in the cytosol_0. isopentadecanoyl-CDPdiacylglycerol:sn-glycerol-3-phosphate 3-phosphatidyltransferase (EC 2.7.8.5), encoded by Aliivibrio_salmonicida_A_NWS_MAG_00012__testmultiplegenomes.RAST.CDS.356.
- H2O + Diisopentadecanoylphosphatidylglycerophosphate → Phosphate + H+ + Diisopentadecanoylphosphatidylglycerol in the cytosol_0. isopentadecanoyl-Phosphatidylglycerophosphate phosphohydrolase (EC 3.1.3.27), encoded by Aliivibrio_salmonicida_A_NWS_MAG_00012__testmultiplegenomes.RAST.CDS.1538 or Aliivibrio_salmonicida_A_NWS_MAG_00012__testmultiplegenomes.RAST.CDS.1306.
- Glycerol-3-phosphate + fa4coa → CoA + 1-anteisopentadecanoyl-sn-glycerol 3-phosphate in the cytosol_0. anteisopentadecanoyl-glycerol-3-phosphate O-acyltransferase (EC 2.3.1.15), encoded by Aliivibrio_salmonicida_A_NWS_MAG_00012__testmultiplegenomes.RAST.CDS.451.
- Glycerol-3-phosphate + fa11coa → CoA + 1-isoheptadecanoyl-sn-glycerol 3-phosphate in the cytosol_0. isoheptadecanoyl-glycerol-3-phosphate O-acyltransferase (EC 2.3.1.15), encoded by Aliivibrio_salmonicida_A_NWS_MAG_00012__testmultiplegenomes.RAST.CDS.451.
- H2O + 2-dodecanoyl-sn-glycerol 3-phosphate ⇌ 2 H+ + Glycerol-3-phosphate + ddca in the cytosol_0. Lysophospholipase L2 (2-acylglycerophosphotidate, n-C12:0) (EC 3.1.1.5), encoded by (Aliivibrio_salmonicida_A_NWS_MAG_00012__testmultiplegenomes.RAST.CDS.1497 or Aliivibrio_salmonicida_A_NWS_MAG_00012__testmultiplegenomes.RAST.CDS.1985) or (Aliivibrio_salmonicida_A_NWS_MAG_00012__testmultiplegenomes.RAST.CDS.2364 or Aliivibrio_salmonicida_A_NWS_MAG_00012__testmultiplegenomes.RAST.CDS.2821).
- H2O + 1-dodecanoyl-sn-glycerol 3-phosphate ⇌ H+ + Glycerol-3-phosphate + ddca in the cytosol_0. Lysophospholipase L1 (2-acylglycerophosphotidate, n-C12:0) (periplasm) (EC 3.1.1.5), encoded by (Aliivibrio_salmonicida_A_NWS_MAG_00012__testmultiplegenomes.RAST.CDS.1985 or Aliivibrio_salmonicida_A_NWS_MAG_00012__testmultiplegenomes.RAST.CDS.1497) or (Aliivibrio_salmonicida_A_NWS_MAG_00012__testmultiplegenomes.RAST.CDS.2364 or Aliivibrio_salmonicida_A_NWS_MAG_00012__testmultiplegenomes.RAST.CDS.2821).
- H2O + 2-octadec-11-enoyl-sn-glycerol 3-phosphate ⇌ 2 H+ + Glycerol-3-phosphate + octadecenoate in the cytosol_0. Lysophospholipase L2 (2-acylglycerophosphotidate, n-C18:1) (EC 3.1.1.5), encoded by (Aliivibrio_salmonicida_A_NWS_MAG_00012__testmultiplegenomes.RAST.CDS.1985 or Aliivibrio_salmonicida_A_NWS_MAG_00012__testmultiplegenomes.RAST.CDS.1497) or (Aliivibrio_salmonicida_A_NWS_MAG_00012__testmultiplegenomes.RAST.CDS.2364 or Aliivibrio_salmonicida_A_NWS_MAG_00012__testmultiplegenomes.RAST.CDS.2821).
- H2O + 1-octadec-11-enoyl-sn-glycerol 3-phosphate ⇌ 2 H+ + Glycerol-3-phosphate + octadecenoate in the cytosol_0. Lysophospholipase L1 (2-acylglycerophosphotidate, n-C18:1) (periplasm) (EC 3.1.1.5), encoded by (Aliivibrio_salmonicida_A_NWS_MAG_00012__testmultiplegenomes.RAST.CDS.1985 or Aliivibrio_salmonicida_A_NWS_MAG_00012__testmultiplegenomes.RAST.CDS.1497) or (Aliivibrio_salmonicida_A_NWS_MAG_00012__testmultiplegenomes.RAST.CDS.2821 or Aliivibrio_salmonicida_A_NWS_MAG_00012__testmultiplegenomes.RAST.CDS.2364).
- Glycerol-3-phosphate + CDP-1,2-dianteisopentadecanoylglycerol ⇌ CMP + Dianteisopentadecanoylphosphatidylglycerophosphate in the cytosol_0. anteisopentadecanoyl-CDPdiacylglycerol:sn-glycerol-3-phosphate 3-phosphatidyltransferase (EC 2.7.8.5), encoded by Aliivibrio_salmonicida_A_NWS_MAG_00012__testmultiplegenomes.RAST.CDS.356.
- H2O + Dianteisopentadecanoylphosphatidylglycerophosphate → Phosphate + H+ + Dianteisopentadecanoylphosphatidylglycerol in the cytosol_0. anteisopentadecanoyl-Phosphatidylglycerophosphate phosphohydrolase (EC 3.1.3.27), encoded by Aliivibrio_salmonicida_A_NWS_MAG_00012__testmultiplegenomes.RAST.CDS.1538 or Aliivibrio_salmonicida_A_NWS_MAG_00012__testmultiplegenomes.RAST.CDS.1306.
- H+ + Glycerol-3-phosphate + Octadecanoyl-ACP → ACP + 1-octadecanoyl-sn-glycerol 3-phosphate in the cytosol_0. glycerol-3-phosphate acyltransferase (C18:0) (EC 2.3.1.15), encoded by Aliivibrio_salmonicida_A_NWS_MAG_00012__testmultiplegenomes.RAST.CDS.451.
- CoA + H+ + Octodecanoyl-ACP ⇌ strcoa + ACP in the cytosol_0. stearyl-ACP:[acyl-carrier-protein] transferase (EC 2.3.1.3), encoded by Aliivibrio_salmonicida_A_NWS_MAG_00012__testmultiplegenomes.RAST.CDS.610.
- ATP + ACP + hexadecenoate → PPi + AMP + 2 H+ + Hexadecenoyl-ACP in the cytosol_0. acyl-[acyl-carrier-protein] synthetase  (n-C16:1) (EC 6.2.1.20), encoded by Aliivibrio_salmonicida_A_NWS_MAG_00012__testmultiplegenomes.RAST.CDS.2003 or Aliivibrio_salmonicida_A_NWS_MAG_00012__testmultiplegenomes.RAST.CDS.2004 or Aliivibrio_salmonicida_A_NWS_MAG_00012__testmultiplegenomes.RAST.CDS.608.
- 2 H+ + Glycerol-3-phosphate + Hexadecenoyl-ACP → ACP + 1-hexadec-9-enoyl-sn-glycerol 3-phosphate in the cytosol_0. glycerol-3-phosphate acyltransferase (C16:1) (EC 2.3.1.15), encoded by Aliivibrio_salmonicida_A_NWS_MAG_00012__testmultiplegenomes.RAST.CDS.451.
- ATP + ddca + ACP → PPi + AMP + H+ + Dodecanoyl-ACP in the cytosol_0. laurate acyl carrier protein ligase (EC 6.2.1.20), encoded by Aliivibrio_salmonicida_A_NWS_MAG_00012__testmultiplegenomes.RAST.CDS.608 or Aliivibrio_salmonicida_A_NWS_MAG_00012__testmultiplegenomes.RAST.CDS.2004 or Aliivibrio_salmonicida_A_NWS_MAG_00012__testmultiplegenomes.RAST.CDS.2003.
- Glycerol-3-phosphate + Dodecanoyl-ACP → ACP + 1-dodecanoyl-sn-glycerol 3-phosphate in the cytosol_0. glycerol-3-phosphate acyltransferase (C12:0) (EC 2.3.1.15), encoded by Aliivibrio_salmonicida_A_NWS_MAG_00012__testmultiplegenomes.RAST.CDS.451 or (Aliivibrio_salmonicida_A_NWS_MAG_00012__testmultiplegenomes.RAST.CDS.2003 or Aliivibrio_salmonicida_A_NWS_MAG_00012__testmultiplegenomes.RAST.CDS.2004 or Aliivibrio_salmonicida_A_NWS_MAG_00012__testmultiplegenomes.RAST.CDS.608).
- ATP + ACP + tetradecenoate → PPi + AMP + 2 H+ + Tetradecenoyl-ACP in the cytosol_0. acyl-[acyl-carrier-protein] synthetase  (n-C14:1) (EC 6.2.1.20), encoded by Aliivibrio_salmonicida_A_NWS_MAG_00012__testmultiplegenomes.RAST.CDS.2003 or Aliivibrio_salmonicida_A_NWS_MAG_00012__testmultiplegenomes.RAST.CDS.2004 or Aliivibrio_salmonicida_A_NWS_MAG_00012__testmultiplegenomes.RAST.CDS.608.
- 2 H+ + Glycerol-3-phosphate + Tetradecenoyl-ACP → ACP + 1-tetradec-7-enoyl-sn-glycerol 3-phosphate in the cytosol_0. glycerol-3-phosphate acyltransferase (C14:1) (EC 2.3.1.15), encoded by Aliivibrio_salmonicida_A_NWS_MAG_00012__testmultiplegenomes.RAST.CDS.451 or (Aliivibrio_salmonicida_A_NWS_MAG_00012__testmultiplegenomes.RAST.CDS.2003 or Aliivibrio_salmonicida_A_NWS_MAG_00012__testmultiplegenomes.RAST.CDS.608 or Aliivibrio_salmonicida_A_NWS_MAG_00012__testmultiplegenomes.RAST.CDS.2004).
- H2O + 1-tetradec-7-enoyl-sn-glycerol 3-phosphate → 2 H+ + Glycerol-3-phosphate + tetradecenoate in the cytosol_0. Lysophospholipase L1 (2-acylglycerophosphotidate, n-C14:1) (periplasm) (EC 3.1.1.5), encoded by (Aliivibrio_salmonicida_A_NWS_MAG_00012__testmultiplegenomes.RAST.CDS.1985 or Aliivibrio_salmonicida_A_NWS_MAG_00012__testmultiplegenomes.RAST.CDS.1497) or (Aliivibrio_salmonicida_A_NWS_MAG_00012__testmultiplegenomes.RAST.CDS.2821 or Aliivibrio_salmonicida_A_NWS_MAG_00012__testmultiplegenomes.RAST.CDS.2364).
- Glycerol-3-phosphate + CDP-1,2-dihexadecanoylglycerol ⇌ CMP + Phosphatidylglycerophosphate dihexadecanoyl in the cytosol_0. Phosphatidylglycerol synthase (n-C16:0) (EC 2.7.8.5), encoded by Aliivibrio_salmonicida_A_NWS_MAG_00012__testmultiplegenomes.RAST.CDS.356.
- H2O + Phosphatidylglycerophosphate dihexadecanoyl → Phosphate + H+ + Phosphatidylglycerol dihexadecanoyl in the cytosol_0. phosphatidylglycerol phosphate phosphatase (n-C16:0) (EC 3.1.3.27), encoded by Aliivibrio_salmonicida_A_NWS_MAG_00012__testmultiplegenomes.RAST.CDS.1538 or Aliivibrio_salmonicida_A_NWS_MAG_00012__testmultiplegenomes.RAST.CDS.1306.
- applipoprotein + Phosphatidylglycerol dihexadecanoyl ⇌ H+ + Lipoprotein + 2-Acyl-sn-glycero-3-phosphoglycerol hexadecanoyl in the cytosol_0. apolipoprotein N-acyltransferase (phosphatidylglycerol, periplasm), encoded by Aliivibrio_salmonicida_A_NWS_MAG_00012__testmultiplegenomes.RAST.CDS.2198.